One subsystem of Path2Models BMID000000140217, a genome-scale metabolic model of Janthinobacterium sp. (strain Marseille): 6 reactions and 16 genes.
The model assigns no subsystems; reactions are grouped by the KEGG pathway of their KEGG reaction, so a group may be only a fragment of its pathway. Arrows are two-way because the pipeline did not curate directions.

- H2O + NAD(+) + L-glutamate ⇌ H(+) + NADH(2-) + NH4(+) + 2-oxoglutarate in the intracellular. L-glutamate:NAD+ oxidoreductase (deaminating) (EC 1.4.1.2, 1.4.1.3, 1.4.1.4), encoded by mma_0278 or mma_1454 or mma_3300 or mma_3301.
- CO(2) + ammonioacetaldehyde + succinate(2-) + HSO(3)(-) ⇌ 2-oxoglutarate + taurine + dioxygen in the intracellular. Taurine, 2-oxoglutarate:O2 oxidoreductase (sulfite-forming) (EC 1.14.11.17), encoded by mma_2486 or MetaCyc_GJ8U_2528_MONOMER.
- taurine + (5-L-Glutamyl)-peptide ⇌ a peptide + 5-Glutamyl-taurine in the intracellular. (5-L-glutamyl)-peptide:taurine 5-glutamyltransferase (EC 2.3.2.2), encoded by mma_0581 or mma_0601 or mma_2541 or mma_2574 or mma_2912 or mma_2915.
- H2O + L-alanine zwitterion + NAD(+) ⇌ H(+) + NADH(2-) + NH4(+) + pyruvate in the intracellular. L-Alanine:NAD+ oxidoreductase (deaminating) (EC 1.4.1.1), encoded by mma_0436 or mma_1311.
- acetyl phosphate(2-) + ADP ⇌ acetate + ATP in the intracellular. ATP:acetate phosphotransferase (EC 2.7.2.1, 2.7.2.15), encoded by MetaCyc_GJ8U_2031_MONOMER.
- CoA + acetyl phosphate(2-) ⇌ acetyl-CoA(4-) + phosphate in the intracellular. acetyl-CoA:phosphate acetyltransferase (EC 2.3.1.8), encoded by MetaCyc_GJ8U_627_MONOMER.

Genes: mma_0278, mma_1454, mma_3300, mma_3301, mma_2486, MetaCyc_GJ8U_2528_MONOMER, mma_0581, mma_0601, mma_2541, mma_2574, mma_2912, mma_2915, mma_0436, mma_1311, MetaCyc_GJ8U_2031_MONOMER, MetaCyc_GJ8U_627_MONOMER

Subsystem: Taurine and hypotaurine metabolism